2024225.0 (lanl/friendlyNets): Histidine metabolism
Organism: Prevotella sp. P5-108
9 reactions and 7 genes.
The model file names no subsystems; reactions are grouped by the subsystem or pathway that their identifiers have in BiGG, VMH, KEGG or MetaCyc, so a group may be only a fragment of its pathway.

1. 5-Amino-2-oxopentanoate:2-oxoglutarate aminotransferase (rxn02320_c0), EC 2.6.1.9
   2-Oxoglutarate + L-histidinol-phosphate <-> imidazole acetol-phosphate + L-Glutamate  (cytosol)
   Genes: WP_094466804.1

2. 1-(5-phospho-D-ribosyl)-ATP:diphosphate phospho-alpha-D-ribosyl-transferase (rxn00789_c0), EC 2.4.2.17
   ATP + PRPP -> Phosphoribosyl-ATP + PPi + H+  (cytosol)
   Genes: WP_094386384.1

3. Phosphoribosyl-ATP pyrophosphohydrolase (rxn02834_c0), EC 3.6.1.31
   H2O + Phosphoribosyl-ATP -> PPi + 2 H+ + Phosphoribosyl-AMP  (cytosol)
   Genes: WP_022311444.1

4. 1-(5-phospho-D-ribosyl)-AMP 1,6-hydrolase (rxn02835_c0), EC 3.5.4.19
   Phosphoribosyl-AMP + H2O <-> phosphoribosylformiminoaicar-phosphate  (cytosol)
   Genes: WP_022311444.1

5. L-Histidinol-phosphate phosphohydrolase (rxn02160_c0), EC 3.1.3.15
   H2O + L-histidinol-phosphate -> L-Histidinol + Phosphate  (cytosol)
   Genes: WP_094388388.1

6. L-Histidinol:NAD+ oxidoreductase (rxn02159_c0), EC 1.1.1.23
   NAD + L-Histidinol <-> L-Histidinal + NADH + H+  (cytosol)
   Genes: WP_094466803.1

7. L-Histidinal:NAD+ oxidoreductase (rxn00863_c0), EC 1.1.1.23
   H2O + NAD + L-Histidinal -> L-Histidine + NADH + 2 H+  (cytosol)
   Genes: WP_094466803.1

8. Imidazole-glycerol-3-phosphate synthase (rxn03135_c0), EC 2.4.2.-, 4.1.3.-, 4.3.2.10
   phosphoribulosylformimino-AICAR-phosphate + L-Glutamine -> D-erythro-imidazol-glycerol-phosphate + L-Glutamate + 2 H+ + AICAR  (cytosol)
   Genes: WP_094386880.1 or WP_254046451.1

9. D-erythro-1-(Imidazol-4-yl)glycerol 3-phosphate hydro-lyase (rxn02473_c0), EC 4.2.1.19
   D-erythro-imidazol-glycerol-phosphate -> H2O + imidazole acetol-phosphate  (cytosol)
   Genes: WP_094388388.1